Inositol phosphate metabolism in an organism or community that the file does not name
Subsystem of GCF_916862475 (apachecolab/GEM-Generation-Pipeline), a genome-scale metabolic model of an organism or community that the file does not name. It holds 3 reactions and 3 genes.
The model file names no subsystems; reactions are grouped by the subsystem or pathway that their identifiers have in BiGG, VMH, KEGG or MetaCyc, so a group may be only a fragment of its pathway.

reaction | equation | compartment | EC | gene rule | PMID
MI1PS: Myo Inositol 1 phosphate synthase | D-Glucose 6-phosphate -> 1D-myo-Inositol 1-phosphate | cytosol | 5.5.1.4 | WP_056865092.1 | -
MI3PS: 1D-myo-inositol-3-phosphate lyase (isomerizing) | D-Glucose 6-phosphate <-> 1D-myo-Inositol 3-phosphate | cytosol | 5.5.1.4 | WP_056865092.1 | -
MI3PP: 1D-myo-Inositol 3-phosphate phosphohydrolase | H2O + 1D-myo-Inositol 3-phosphate -> Myo-Inositol + Phosphate | cytosol | 3.1.3.25 | WP_056863792.1 or WP_228942370.1 | -

Genes: WP_056865092.1, WP_056863792.1, WP_228942370.1